Cardiolipin Biosynthesis CL(12:0/14:1(9Z)/16:1(11Z)/26:0) (PW006670)

Organism: Saccharomyces cerevisiae S288C
Source: YMDB

Proteins
Probable 1-acyl-sn-glycerol-3-phosphate acyltransferase (SLC1, YDL052C, P33333); Glycerol-3-phosphate O-acyltransferase 1 (GPT1, YBL011W, P32784); Glycerol-3-phosphate O-acyltransferase 2 (GPT2, YKR067W, P36148); Lysophospholipid acyltransferase (ALE1, YOR175C, Q08548); CDP-diacylglycerol--glycerol-3-phosphate 3-phosphatidyltransferase (PGS1, YCL004W, P25578); Phosphatidate cytidylyltransferase (CDS1, YBR029C, P38221); Cardiolipin synthase (CRD1, YDL142C, Q07560); Lipase 5 (TGL5, YOR081C, Q12043); Lipase 4 (TGL4, YKR089C, P36165); Phosphatidylglycerophosphatase GEP4, mitochondrial (GEP4, YHR100C, P38812); Taz1p (N1NWI7); Cld1p (N1P9W4); Mitochondrial distribution and morphology protein 35 (MDM35, YKL053C-A, O60200); Mitochondrial distribution and morphology protein 10 (MDM10, YAL010C, P18409); Maintenance of mitochondrial morphology protein 1 (MMM1, YLL006W, P41800); Mitochondrial distribution and morphology protein 34 (MDM34, YGL219C, P53083); Phosphatidate cytidylyltransferase, mitochondrial (TAM41, YGR046W, P53230); Protein UPS1, mitochondrial (UPS1, YLR193C, Q05776); Lysophosphatidic acid:oleoyl-CoA acyltransferase 1 (LOA1, YPR139C, Q06508); Mitochondrial distribution and morphology protein 12 (MDM12, YOL009C, Q92328)

Metabolites
Coenzyme A; Glycerol 3-phosphate; Pyrophosphate; LPA(16:0/0:0); Cytidine triphosphate; Palmityl-CoA; Dihydroxyacetone phosphate; Cytidine monophosphate; NADPH; NADP; hexadec-2-enoyl-CoA; palmitoyl-CoA; hydron; water; phosphate; PA(16:0/16:1(9Z)); CL(12:0/14:1(9Z)/16:1(11Z)/26:0); 1-MLCL(0:0/16:0/16:0/16:0); 2-MLCL(16:0/16:0/16:0/0:0); CDP-DG(12:0/14:1(9Z)); CDP-DG(16:1(11Z)/26:0); PA(12:0/14:1(9Z)); PGP(16:0/16:0); PG(16:0/16:0); Glycerone phosphate

Reactions of these enzymes among the pathway's metabolites
1. PA(12:0/14:1(9Z)) + Hydrogen Ion + Cytidine triphosphate => Pyrophosphate + CDP-DG(12:0/14:1(9Z)); enzyme: Phosphatidate cytidylyltransferase (CDS1), Phosphatidate cytidylyltransferase, mitochondrial (TAM41)
2. CDP-DG(12:0/14:1(9Z)) + Glycerol 3-phosphate => PGP(16:0/16:0) + Hydrogen Ion + Cytidine monophosphate; enzyme: CDP-diacylglycerol--glycerol-3-phosphate 3-phosphatidyltransferase (PGS1)
3. PGP(16:0/16:0) + water => phosphate + PG(16:0/16:0); enzyme: Phosphatidylglycerophosphatase GEP4, mitochondrial (GEP4)
4. PG(16:0/16:0) + CDP-DG(16:1(11Z)/26:0) => Cytidine monophosphate + Hydrogen Ion + CL(12:0/14:1(9Z)/16:1(11Z)/26:0); enzyme: Cardiolipin synthase (CRD1)
5. CL(12:0/14:1(9Z)/16:1(11Z)/26:0) => 1-MLCL(0:0/16:0/16:0/16:0); enzyme: Cld1p (N1P9W4)
6. 2-MLCL(16:0/16:0/16:0/0:0) => CL(12:0/14:1(9Z)/16:1(11Z)/26:0); enzyme: Taz1p (N1NWI7)